RAW264_7_finalmodel (mabouelkheirdepauw/modelwithlactateandacetate): Lysine Metabolism
Organism: Mus musculus
12 reactions and 8 genes.

1. 2-Oxoadipate:lipoamde 2-oxidoreductase(decarboxylating and acceptor-succinylating) (mitochondria) (2OXOADOXm), EC 1.2.1.52, 1.2.4.2, 1.8.1.4
   2-Oxoadipate + CoA + NAD+ => CO2 + Glutaryl-CoA + NADH  (mitochondrion)
   Genes: (Ogdh) and (Dld and Pdhx) and (Dlst) or (Ogdh) and (Dld and Pdhx) and (Dlst)

2. AAPSAS
   H2O + H+ + 2;3;4;5-Tetrahydropyridine-2-carboxylate => L-2-Aminoadipate 6-semialdehyde  (cytoplasm)

3. L-aminoadipate-semialdehyde dehydrogenase (NADH) (AASAD3), EC 1.2.1.31
   L-2-Aminoadipate 6-semialdehyde + H2O + NAD+ => L-2-Aminoadipate + 2 H+ + NADH  (cytoplasm)

4. L-2-aminoadipate shuttle (cytosol/mitochondria) (2AMADPTm)
   L-2-Aminoadipate [cytoplasm] + 2-Oxoglutarate [mitochondrion] <=> L-2-Aminoadipate [mitochondrion] + 2-Oxoglutarate [cytoplasm]
   Genes: Slc25a21

5. AATAi
   L-2-Aminoadipate + 2-Oxoglutarate => 2-Oxoadipate + L-Glutamate  (cytoplasm)
   Genes: (Aadat) or (Aadat)

6. L-lysine oxidase, peroxisomal (LYSOXp), EC 1.4.3.14
   H2O + L-Lysine + O2 => 6-Amino-2-oxohexanoate + Hydrogen peroxide + Ammonium  (peroxisome)

7. PPD2CSPp
   6-Amino-2-oxohexanoate => delta1-Piperideine-2-carboxylate + H2O  (peroxisome)

8. Delta1-piperideine-2-carboxylate reductase, perixosomal (1PPDCRp), EC 1.5.1.1, 1.5.1.21
   delta1-Piperideine-2-carboxylate + H+ + NADH => L-Pipecolate + NAD+  (peroxisome)

9. L-pipecolate oxidase, peroxisomal (LPCOXp), EC 1.5.3.7
   L-Pipecolate + O2 => Hydrogen peroxide + H+ + 2;3;4;5-Tetrahydropyridine-2-carboxylate  (peroxisome)
   Genes: Pipox

10. Saccharopine dehydrogenase (NADP, L-lysine forming), mitochondrial (SACCD3m), EC 1.5.1.8
   2-Oxoglutarate + H+ + L-Lysine + NADPH => H2O + NADP+ + L-Saccharopine  (mitochondrion)
   Genes: Aass

11. Saccharopine dehydrogenase (NAD, L-glutamate forming), mitochondrial (SACCD4m), EC 1.5.1.10, 1.5.1.9
   H2O + NADP+ + L-Saccharopine => L-2-Aminoadipate 6-semialdehyde + L-Glutamate + H+ + NADPH  (mitochondrion)
   Genes: Aass

12. L-aminoadipate-semialdehyde dehydrogenase (NADH), mitochondrial (AASAD3m), EC 1.2.1.31
   L-2-Aminoadipate 6-semialdehyde + H2O + NAD+ => L-2-Aminoadipate + 2 H+ + NADH  (mitochondrion)

Genes: Slc25a21, Ogdh, Dld, Pdhx, Dlst, Aadat, Pipox, Aass